Thiamine metabolism in an organism or community that the file does not name
Subsystem of 1496.3072.PATRIC.KEGGprot.bhi (csbl/cdifficile_diet_interactions), a genome-scale metabolic model of an organism or community that the file does not name. It holds 9 reactions and 16 genes.
The model file names no subsystems; reactions are grouped by the subsystem or pathway that their identifiers have in BiGG, VMH, KEGG or MetaCyc, so a group may be only a fragment of its pathway.
The model names genes by KEGG entries, such as cdc:CD196_1067. These are probably homologs, not this organism's own genes.

- Pyruvate + H+ + Glyceraldehyde3-phosphate → 1-deoxy-D-xylulose5-phosphate + CO2 in the cytosol. 1-Deoxy-D-Xylulose-5-Phosphate Synthase (EC 2.2.1.7), encoded by cdc:CD196_1067.
- Toxopyrimidine + ATP ⇌ ADP + H+ + 4-Amino-5-phosphomethyl-2-methylpyrimidine in the cytosol. Hydroxymethylpyrimidine Kinase (Phosphorylating) (EC 2.7.1.49), encoded by cdf:CD630_15990.
- 4-Amino-5-phosphomethyl-2-methylpyrimidine + ATP ⇌ ADP + 4-Amino-2-methyl-5-diphosphomethylpyrimidine in the cytosol. Hydroxymethylpyrimidine Phosphokinase (EC 2.7.4.7), encoded by cdf:CD630_15990.
- 4-Methyl-5--2-phosphoethyl-thiazole + 4-Amino-2-methyl-5-diphosphomethylpyrimidine + H+ ⇌ PPi + Thiamine phosphate in the cytosol. Tmp-Ppase (EC 2.5.1.3), encoded by pbj:VN24_01925 or cdf:CD630_17060 or cdc:CD196_1524.
- Thiamine phosphate + H2O → Thiamin + Phosphate + H+ in the cytosol. Rxnqt-4191.D (EC 3.1.3.-, 3.1.3.100, 3.1.3.2), encoded by psuu:Psuf_007680 or cdf:CD630_25760 or ddh:Desde_2778 or cdc:CD196_3166 or llm:llmg_1854.
- ATP + Thiamin ⇌ AMP + TPP + H+ in the cytosol. Thiamine Pyrophosphokinase (EC 2.7.6.2), encoded by jpo:G7058_02120 or cdc:CD196_2413.
- TPP + H2O ⇌ Phosphate + H+ + Thiamine phosphate in the cytosol. Thiamin Diphosphate Phosphohydrolase (EC 3.6.1.15), encoded by psuu:Psuf_007680 or cdf:CD630_25760 or ddh:Desde_2778 or cdc:CD196_3166.
- (2R,5Z)-4-methyl-5-[2-(phosphonatooxy)ethylidene]-2,5-dihydro-1,3-thiazole-2-carboxylate → 2-(2-Carboxy-4-methylthiazol-5-yl)ethyl phosphate in the cytosol. 2-(2-carboxy-4-methylthiazol-5-yl)ethyl phosphate isomerase (EC 5.3.99.10), encoded by bthi:BTK_04255.
- 4-Methyl-5--2-hydroxyethyl-thiazole + ATP ⇌ ADP + H+ + 4-Methyl-5--2-phosphoethyl-thiazole in the cytosol. Hydroxyethylthiazole Kinase (EC 2.7.1.50), encoded by bmet:BMMGA3_07545 or cdc:CD196_1523 or beo:BEH_07000.

Genes: psuu:Psuf_007680, cdf:CD630_25760, ddh:Desde_2778, cdc:CD196_3166, llm:llmg_1854, cdc:CD196_1067, jpo:G7058_02120, cdc:CD196_2413, pbj:VN24_01925, cdf:CD630_17060, cdc:CD196_1524, cdf:CD630_15990, bthi:BTK_04255, bmet:BMMGA3_07545, cdc:CD196_1523, beo:BEH_07000